One subsystem of Generated by homology with MetaCyc database (JunGeng/Microbiota-D3), a genome-scale metabolic model of Parabacteroides merdae ATCC 43184: 6 reactions and 7 genes.

1. glyceraldehyde-3-phosphate dehydrogenase;NAD-dependent glyceraldehyde-3-phosphate dehydrogenase;NAD+-dependent glyceraldehyde-3-phosphate dehydrogenase;glyceraldehyde 3-phosphate dehydrogenase, EC 1.2.1.12
   D-glyceraldehyde 3-phosphate + NAD+ + phosphate <=> 3-phospho-D-glyceroyl-phosphate + NADH + H+  (system)
   Genes: gap [WP_005641086.1]
   Rhea 10303; KEGG R01061

2. phosphoglycerate kinase;3-phosphoglycerate kinase, EC 2.7.2.3
   ATP + 3-phospho-D-glycerate <=> ADP + 3-phospho-D-glyceroyl-phosphate  (system)
   Genes: DY317_RS02545 [WP_005642635.1]
   Rhea 14804; KEGG R01512

3. 2,3-bisphosphoglycerate-independent phosphoglycerate mutase;2,3-bisphosphoglycerate-dependent phosphoglycerate mutase;cofactor-independent phosphoglycerate mutase, EC 5.4.2.12
   2-phospho-D-glycerate <=> 3-phospho-D-glycerate  (system)
   Genes: gpmI [WP_005634279.1] or DY317_RS03850 [WP_005640046.1]
   Rhea 15904; KEGG R01518

4. enolase;phosphoglycerate enolase;phosphopyruvate hydratase, EC 4.2.1.11
   2-phospho-D-glycerate <=> phosphoenolpyruvate + H2O  (system)
   Genes: eno [WP_005634808.1]
   Rhea 10167; KEGG R00658

5. pyruvate kinase, EC 2.7.1.40
   ADP + phosphoenolpyruvate + H+ => ATP + pyruvate  (system)
   Genes: pyk [WP_005644598.1]
   Rhea 18157; KEGG R00200

6. triose phosphate isomerase;D-glyceraldehyde-3-phosphate aldose-ketose-isomerase;triosephosphate isomerase;triose-phosphate isomerase, EC 5.3.1.1
   D-glyceraldehyde 3-phosphate <=> glycerone phosphate  (system)
   Genes: tpiA [WP_005640560.1]
   Rhea 18588; KEGG R01015

Subsystem: glycerol degradation to butanol